Cardiolipin Biosynthesis CL(a-13:0/i-18:0/i-17:0/i-16:0) (SMP0047397, PW048303)

Organism: Homo sapiens
Category: Disease

Reactions:
1. NADH + Dihydroxyacetone phosphate + Hydrogen Ion => NAD + Glycerol 3-phosphate; catalysed by Glycerol-3-phosphate dehydrogenase [NAD(+)], cytoplasmic (GPD1)
2. Anteisotridecanoyl-CoA + Glycerol 3-phosphate => Coenzyme A + LPA(a-13:0/0:0); catalysed by Glycerol-3-phosphate acyltransferase 1, mitochondrial (GPAM)
3. Isooctadecanoyl-CoA + LPA(a-13:0/0:0) => Coenzyme A + PA(a-13:0/i-18:0); catalysed by 1-acyl-sn-glycerol-3-phosphate acyltransferase epsilon (AGPAT5)
4. Cytidine triphosphate + PA(a-13:0/i-18:0) => CDP-DG(a-13:0/i-18:0) + Pyrophosphate; catalysed by Phosphatidate cytidylyltransferase 2 (CDS2); EC 2.7.7.41
5. CDP-DG(a-13:0/i-18:0) + Glycerol 3-phosphate => Cytidine monophosphate + PGP(a-13:0/i-18:0); catalysed by CDP-diacylglycerol--glycerol-3-phosphate 3-phosphatidyltransferase, mitochondrial (PGS1); EC 2.7.8.5
6. Water + PGP(a-13:0/i-18:0) => PG(a-13:0/i-18:0) + Phosphate; catalysed by Phosphatidylglycerophosphatase and protein-tyrosine phosphatase 1 (PTPMT1)
7. PG(a-13:0/i-18:0) + CDP-DG(i-17:0/i-16:0) => Cytidine monophosphate + CL(a-13:0/i-18:0/i-17:0/i-16:0); catalysed by Cardiolipin synthase (CRLS1)

Linked pathways:
Glycolysis via Dihydroxyacetone phosphate

Proteins:
Phosphatidate cytidylyltransferase 2 (CDS2, O95674); Cardiolipin synthase (CRLS1, Q9UJA2); CDP-diacylglycerol--glycerol-3-phosphate 3-phosphatidyltransferase, mitochondrial (PGS1, Q32NB8); Glycerol-3-phosphate acyltransferase 1, mitochondrial (GPAM, Q9HCL2); Glycerol-3-phosphate dehydrogenase [NAD(+)], cytoplasmic (GPD1, P21695); Phosphatidylglycerophosphatase and protein-tyrosine phosphatase 1 (PTPMT1, Q8WUK0); 1-acyl-sn-glycerol-3-phosphate acyltransferase epsilon (AGPAT5, Q9NUQ2)

Metabolites:
Anteisotridecanoyl-CoA; CDP-DG(a-13:0/i-18:0); CDP-DG(i-17:0/i-16:0); CL(a-13:0/i-18:0/i-17:0/i-16:0); Coenzyme A; Cytidine monophosphate; Cytidine triphosphate; Dihydroxyacetone phosphate; Glycerol 3-phosphate; Hydrogen Ion; Isooctadecanoyl-CoA; LPA(a-13:0/0:0); NAD; NADH; PA(a-13:0/i-18:0); PG(a-13:0/i-18:0); PGP(a-13:0/i-18:0); Phosphate; Pyrophosphate; Water

Description:
Cardiolipin (CL) is an important component of the inner mitochondrial membrane where it constitutes about 20% of the total lipid composition. It is essential for the optimal function of numerous enzymes that are involved in mitochondrial energy metabolism. (Wikipedia) Cardiolipin biosynthesis occurs mainly in the mitochondria, but there also exists an alternative synthesis route for CDP-diacylglycerol that takes place in the endoplasmic reticulum. This second route may supplement this pathway. All membrane-localized enzymes are coloured dark green in the image. First, dihydroxyacetone phosphate (or glycerone phosphate) from glycolysis is used by the cytosolic enzyme glycerol-3-phosphate dehydrogenase [NAD(+)] to synthesize sn-glycerol 3-phosphate. Second, the mitochondrial outer membrane enzyme glycerol-3-phosphate acyltransferase esterifies an acyl-group to the sn-1 position of sn-glycerol 3-phosphate to form 1-acyl-sn-glycerol 3-phosphate (lysophosphatidic acid or LPA). Third, the enzyme 1-acyl-sn-glycerol-3-phosphate acyltransferase converts LPA into phosphatidic acid (PA or 1,2-diacyl-sn-glycerol 3-phosphate) by esterifying an acyl-group to the sn-2 position of the glycerol backbone. PA is then transferred to the inner mitochondrial membrane to continue cardiolipin synthesis. Fourth, magnesium-dependent phosphatidate cytidylyltransferase catalyzes the conversion of PA into CDP-diacylglycerol. Fifth, CDP-diacylglycerol--glycerol-3-phosphate 3-phosphatidyltransferase synthesizes phosphatidylglycerophosphate (PGP). Sixth, phosphatidylglycerophosphatase and protein-tyrosine phosphatase dephosphorylates PGP to form phosphatidylglycerol (PG). Last, cardiolipin synthase catalyzes the synthesis of cardiolipin by transferring a phosphatidyl group from a second CDP-diacylglycerol to PG. It requires a divalent metal cation cofactor. Newly synthesized cardiolipins undergo remodeling, a process carried out by the enzyme tafazzin. A mutated tafazzin gene disrupts this post-synthetic remodeling and causes Barth syndrome (BTHS), an X-linked human disease (PMID: 16973164). BTHS patients seem to lack acyl specificity and consequently, many potential cardiolipin species can exist (PMID: 16226238).

References:
PMID 16678169, PMID 21173190, PMID 22409430, PMID 18238778, PMID 16460752, PMID 24549054, PMID 7772607, PMID 14702039, PMID 17974005